Ubiquinone and other terpenoid-quinone biosynthesis in Sphingopyxis terrae subsp. terrae NBRC 15098
Subsystem of KBase model GCF_001610975.1, a genome-scale metabolic model of Sphingopyxis terrae subsp. terrae NBRC 15098. It holds 15 reactions and 10 genes.
The model file names no subsystems; reactions are grouped by the subsystem or pathway that their identifiers have in BiGG, VMH, KEGG or MetaCyc, so a group may be only a fragment of its pathway.

- 2-Oxoglutarate + L-Tyrosine ⇌ L-Glutamate + p-hydroxyphenylpyruvate in the cytosol. L-Tyrosine:2-oxoglutarate aminotransferase (EC 2.6.1.1, 2.6.1.5, 2.6.1.57), encoded by (AOA14_RS05015 and AOA14_RS11575 and AOA14_RS07265) or AOA14_RS07540.
- O2 + p-hydroxyphenylpyruvate ⇌ CO2 + Homogentisate in the cytosol. 4-Hydroxyphenylpyruvate:oxygen oxidoreductase (hydroxylating,decarboxylating) (EC 1.13.11.27), encoded by AOA14_RS08930.
- Chorismate → Isochorismate in the cytosol. Chorismate hydroxymutase (EC 5.4.4.2, 5.4.99.6), no gene assigned.
- SHCHC → H2O + Succinylbenzoate in the cytosol. (1R,6R)-6-hydroxy-2-succinylcyclohexa-2,4-diene-1-carboxylate hydrolyase (2-succinylbenzoate-forming) (EC 4.2.1.113), no gene assigned.
- ATP + CoA + Succinylbenzoate → PPi + AMP + H+ + Succinylbenzoyl-CoA in the cytosol. O-Succinylbenzoate:CoA ligase (AMP-forming) (EC 6.2.1.26), no gene assigned.
- Succinylbenzoyl-CoA → CoA + 1-4-Dihydroxy-2-naphthoate in the cytosol. O-Succinylbenzoyl-CoA 1,4-dihydroxy-2-naphthoate-lyase (EC 4.1.3.36), no gene assigned.
- S-Adenosyl-L-methionine + 2-Octaprenyl-6-methoxy-1,4-benzoquinone → S-Adenosyl-homocysteine + H+ + 2-Octaprenyl-3-methyl-6-methoxy-1,4-benzoquinone in the cytosol. rxn03397_c0 (EC 2.1.1.201), no gene assigned.
- S-Adenosyl-L-methionine + 2-Octaprenyl-3-methyl-5-hydroxy-6-methoxy-1,4-benzoquinone ⇌ S-Adenosyl-homocysteine + H+ + Ubiquinone-8 in the cytosol. 3-demethylubiquinone-9 3-o-methyltransferase (EC 2.1.1.64), encoded by AOA14_RS04115.
- S-Adenosyl-L-methionine + 2-Octaprenyl-6-hydroxyphenol ⇌ S-Adenosyl-homocysteine + H+ + 2-Octaprenyl-6-methoxyphenol in the cytosol. S-adenosyl-L-methionine:3-(all-trans-octaprenyl)benzene-1,2-diol 2-O-methyltransferase (EC 2.1.1.222), encoded by AOA14_RS04115.
- NADPH + O2 + H+ + 2-Octaprenyl-3-methyl-6-methoxy-1,4-benzoquinone → H2O + NADP + 2-Octaprenyl-3-methyl-5-hydroxy-6-methoxy-1,4-benzoquinone in the cytosol. 2-Octaprenyl-3-methyl-6-methoxy-1,4-benzoquinone ,NADPH2:oxygen oxidoreductase (EC 1.14.13.-), encoded by AOA14_RS02520 and AOA14_RS06675.
- Chorismate → Pyruvate + 4-Hydroxybenzoate in the cytosol. chorismate pyruvate-lyase (4-hydroxybenzoate-forming) (EC 4.1.3.40), no gene assigned.
- 4-Hydroxybenzoate + Solanesyl diphosphate ⇌ PPi + H+ + Nonaprenyl-4-hydroxybenzoate in the cytosol. solanesyl-diphosphate:4-hydroxybenzoate nonaprenyltransferase (EC 2.5.1.39), encoded by AOA14_RS06830.
- 4-Hydroxybenzoate + Farnesylfarnesylgeraniol → PPi + H+ + 3-Octaprenyl-4-hydroxybenzoate in the cytosol. all-trans-octaprenyl-diphosphate:4-hydroxybenzoate 3-octaprenyltransferase (EC 2.5.1.-, 2.5.1.39), encoded by AOA14_RS06830.
- H+ + 3-Octaprenyl-4-hydroxybenzoate → CO2 + 2-Octaprenylphenol in the cytosol. 3-octaprenyl-4-hydroxybenzoate carboxy-lyase (EC 4.1.1.-), no gene assigned.
- NADPH + O2 + H+ + 2-Octaprenylphenol → H2O + NADP + 2-Octaprenyl-6-hydroxyphenol in the cytosol. rxn03394 (EC 1.14.13.-), encoded by AOA14_RS06000.

Genes: AOA14_RS04115, AOA14_RS06830, AOA14_RS05015, AOA14_RS11575, AOA14_RS07265, AOA14_RS07540, AOA14_RS02520, AOA14_RS06675, AOA14_RS08930, AOA14_RS06000